One subsystem of AGORA2 Leuconostoc mesenteroides subsp mesenteroides J18, a genome-scale metabolic model of Leuconostoc mesenteroides subsp mesenteroides J18, version 2.01: 22 reactions and 11 genes.
Reactions are grouped by the subsystem they have in other AGORA2 strains.

reaction | equation | compartment | EC | gene rule | PMID
Chorismate pyruvate lyase | chorismate → 4-hydroxybenzoate + Pyruvate | cytoplasm | 4.1.3.40 | - | -
Hydroxybenzoate octaprenyltransferase | 4-hydroxybenzoate + all-trans-Octaprenyl diphosphate → 3-Octaprenyl-4-hydroxybenzoate + Diphosphate | cytoplasm | 2.5.1.39 | - | -
Octaprenyl-hydroxybenzoate decarboxylase | 3-Octaprenyl-4-hydroxybenzoate + H+ → 2-Octaprenylphenol + CO2 | cytoplasm | 4.1.1.- | - | -
2-Octaprenylphenol hydroxylase (anaerobic) | 2-Octaprenylphenol + 2 ATP + 3 H2O + NAD+ → 2-Octaprenyl-6-hydroxyphenol + 2 ADP + 3 H+ + NADH + 2 phosphate | cytoplasm | - | - | -
2-octaprenyl-6-hydroxyphenol methylase | 2-Octaprenyl-6-hydroxyphenol + S-Adenosyl-L-methionine → 2-Octaprenyl-6-methoxyphenol + S-Adenosyl-L-homocysteine + H+ | cytoplasm | 2.1.1.222, 2.1.1.64 | - | -
2-octaprenyl-6-methoxyphenol hydroxylase (anaerobic) | 2-Octaprenyl-6-methoxyphenol + 2 ATP + 3 H2O + NAD+ → 2-Octaprenyl-6-methoxy-1,4-benzoquinol + 2 ADP + 3 H+ + NADH + 2 phosphate | cytoplasm | 1.14.13.- | - | -
2-Octaprenyl-6-methoxy-benzoquinol methylase | 2-Octaprenyl-6-methoxy-1,4-benzoquinol + S-Adenosyl-L-methionine → 2-Octaprenyl-3-methyl-6-methoxy- 1,4-benzoquinol + S-Adenosyl-L-homocysteine + H+ | cytoplasm | 2.1.1.201 | - | -
2-Octaprenyl-3-methyl-6-methoxy-1,4-benzoquinol hydroxylase (anaerobic) | 2-Octaprenyl-3-methyl-6-methoxy- 1,4-benzoquinol + 2 ATP + 3 H2O + NAD+ → 2-Octaprenyl-3-methyl-5-hydroxy-6-methoxy-1,4-benzoquinol + 2 ADP + 3 H+ + NADH + 2 phosphate | cytoplasm | 1.14.13.- | - | -
3-Dimethylubiquinonol 3-methyltransferase | 2-Octaprenyl-3-methyl-5-hydroxy-6-methoxy-1,4-benzoquinol + S-Adenosyl-L-methionine → S-Adenosyl-L-homocysteine + H+ + Ubiquinol-8 | cytoplasm | 2.1.1.64 | - | -
S-adenosylmethione:2-demthylmenaquinone methyltransferase (menaquinone 8) | 2-Demethylmenaquinone 8 + S-Adenosyl-L-methionine ⇌ S-Adenosyl-L-homocysteine + H+ + Menaquinone 8 | cytoplasm | - | 1107880.3.1765.peg | -
isochorismate synthase | chorismate ⇌ Isochorismate | cytoplasm | 5.4.99.6 | 1107880.3.689.peg | -
2-succinyl-5-enolpyruvyl-6-hydroxy-3-cyclohexene-1-carboxylic-acid synthase | 2-Oxoglutarate + H+ + Isochorismate → 2-Succinyl-5-enolpyruvyl-6-hydroxy-3-cyclohexene-1-carboxylate + CO2 | cytoplasm | 2.2.1.9 | 1107880.3.690.peg | -
2-succinyl-6-hydroxy-2,4-cyclohexadiene-1-carboxylate synthase | 2-Succinyl-5-enolpyruvyl-6-hydroxy-3-cyclohexene-1-carboxylate → 2-Succinyl-6-hydroxy-2,4-cyclohexadiene-1-carboxylate + Pyruvate | cytoplasm | 4.2.99.20 | 1107880.3.691.peg | -
O-succinylbenzoate-CoA synthase | 2-Succinyl-6-hydroxy-2,4-cyclohexadiene-1-carboxylate → H2O + o-Succinylbenzoate | cytoplasm | 4.2.1.- | 1107880.3.692.peg | -
o-succinylbenzoate-CoA ligase | ATP + CoA + o-Succinylbenzoate → AMP + Diphosphate + O-Succinylbenzoyl-CoA | cytoplasm | 6.2.1.26 | 1107880.3.1766.peg | -
1,4-dihydroxy-2-naphthoyl-CoA synthase | H+ + O-Succinylbenzoyl-CoA → 1,4-Dihydroxy-2-naphthoyl-CoA + H2O | cytoplasm | - | MI1_RS00080 | -
1,4-dihydroxy-2-naphthoyl-CoA hydrolase | 1,4-Dihydroxy-2-naphthoyl-CoA + H2O → CoA + 1,4-Dihydroxy-2-naphthoate + H+ | cytoplasm | - | 1107880.3.15.peg | -
1,4-dihydroxy-2-naphthoate octaprenyltransferase (EC 2.5.1.74) | 1,4-Dihydroxy-2-naphthoate + Phytyl diphosphate ⇌ CO2 + Demethylphylloquinone + H+ + Diphosphate | cytoplasm | 2.5.1.74 | WP_025268464.1 | -
1,4-dihydroxy-2-naphthoate octaprenyltransferase | 1,4-Dihydroxy-2-naphthoate + all-trans-Octaprenyl diphosphate → 2-Demethylmenaquinone 8 + CO2 + H+ + Diphosphate | cytoplasm | - | 1107880.3.1517.peg | -
1,4-dihydroxy-2-naphthoate octaprenyltransferase | 1,4-Dihydroxy-2-naphthoate + H+ + all-trans-Octaprenyl diphosphate → 2-Demethylmenaquinol 8 + CO2 + Diphosphate | cytoplasm | 2.5.1.74 | WP_025268464.1 | -
S-adenosylmethione:2-demthylmenaquinole methyltransferase (menaquinone 8) | 2-Demethylmenaquinol 8 + S-Adenosyl-L-methionine → S-Adenosyl-L-homocysteine + H+ + Menaquinol 8 | cytoplasm | 2.1.1.163 | - | -
naphthoate synthase | O-Succinylbenzoyl-CoA → CoA + 1,4-Dihydroxy-2-naphthoate | cytoplasm | 4.1.3.36 | 1107880.3.16.peg | -

Subsystem: Ubiquinone and other terpenoid-quinone biosynthesis